Latilactobacillus_curvatus_ELA204100_testmultiplegenomes (TheMEMOLab/SalmonMicrobialGenomeAtlas_SMGA): Lipopolysaccharide biosynthesis
Organism: Latilactobacillus curvatus
30 reactions and 3 genes.

- D-Arabinose 5-phosphate + H2O + Phosphoenolpyruvate <-> 3-Deoxy-D-manno-octulosonate 8-phosphate + phosphate in the cytosol. 3-deoxy-D-manno-octulosonic-acid 8-phosphate synthease, reversible, no gene assigned.
- H2O + 3-Deoxy-D-manno-octulosonate 8-phosphate -> 3-Deoxy-D-manno-2-octulosonate + phosphate in the cytosol. 3-deoxy-manno-octulosonate-8-phosphatase (EC 3.1.3.45), no gene assigned.
- CTP + 3-Deoxy-D-manno-2-octulosonate -> CMP-3-deoxy-D-manno-octulosonate + Diphosphate in the cytosol. 3-deoxy-manno-octulosonate cytidylyltransferase (EC 2.7.7.38), no gene assigned.
- CMP-3-deoxy-D-manno-octulosonate + KDO-lipid IV(A) <-> CMP + H+ + KDO(2)-lipid IV(A) in the cytosol. 3-deoxy-D-manno-octulosonic acid transferase, no gene assigned.
- Dodecanoyl-ACP (n-C12:0ACP) + KDO(2)-lipid IV(A) -> acyl carrier protein + KDO(2)-lipid IV(A) with laurate in the cytosol. Endotoxin Synthesis (lauroyl transferase) (EC 2.3.1.241), no gene assigned.
- KDO(2)-lipid IV(A) with laurate + Myristoyl-ACP (n-C14:0ACP) -> acyl carrier protein + KDO(2)-lipid (A) in the cytosol. Endotoxin Synthesis (myristoyl transferase) (EC 2.3.1.243), no gene assigned.
- ADP-L-glycero-D-manno-heptose + KDO(2)-lipid (A) -> ADP + H+ + heptosyl-kdo2-lipidA in the cytosol. heptosyltransferase I (LPS core synthesis) (EC 2.4), no gene assigned.
- ADP-L-glycero-D-manno-heptose + heptosyl-kdo2-lipidA -> ADP + H+ + heptosyl-heptosyl-kdo2-lipidA in the cytosol. heptosyltransferase II (LPS core synthesis) (EC 2), no gene assigned.
- ATP + heptosyl-heptosyl-kdo2-lipidA -> ADP + H+ + phospho-heptosyl-heptosyl-kdo2-lipidA in the cytosol. LPS heptose kinase I (LPS core synthesis), no gene assigned.
- ADP-L-glycero-D-manno-heptose + phospho-heptosyl-heptosyl-kdo2-lipidA -> ADP + H+ + heptosyl-phospho-heptosyl-heptosyl-kdo2-lipidA in the cytosol. heptosyltransferase III (LPS core synthesis), no gene assigned.
- ATP + heptosyl-phospho-heptosyl-heptosyl-kdo2-lipidA -> ADP + H+ + phospho-heptosyl-phospho-heptosyl-heptosyl-kdo2-lipidA in the cytosol. LPS heptose kinase II (LPS core synthesis), no gene assigned.
- CMP-3-deoxy-D-manno-octulosonate + phospho-heptosyl-phospho-heptosyl-heptosyl-kdo2-lipidA -> CMP + H+ + kdo-phospho-heptosyl-phospho-heptosyl-heptosyl-kdo2-lipidA in the cytosol. 3-deoxy-D-manno-octulosonic acid transferase III (LPS core biosynthesis), no gene assigned.
- dTDP-L-rhamnose + kdo-phospho-heptosyl-phospho-heptosyl-heptosyl-kdo2-lipidA -> dTDP + H+ + inner core oligosaccharide lipid A (E coli) in the cytosol. rhamnosyltransferase I (LPS core biosynthesis), no gene assigned.
- inner core oligosaccharide lipid A (E coli) + UDPglucose -> glucosyl-inner core oligosaccharide lipid A + H+ + UDP in the cytosol. glucosyltransferase I (LPS core synthesis), no gene assigned.
- glucosyl-inner core oligosaccharide lipid A + UDPglucose -> galactosyl-glucosyl-inner core oligosaccharide lipid A + H+ + UDP in the cytosol. galactosyltransferase I (LPS core synthesis), no gene assigned.
- galactosyl-glucosyl-inner core oligosaccharide lipid A + UDPglucose -> glucosyl-galactosyl-glucosyl-inner core oligosaccharide lipid A + H+ + UDP in the cytosol. glucosyltransferase II (LPS core synthesis), no gene assigned.
- glucosyl-galactosyl-glucosyl-inner core oligosaccharide lipid A + UDPglucose -> glucosyl-glucosyl-galactosyl-glucosyl-inner core oligosaccharide lipid A + H+ + UDP in the cytosol. glucosyltransferase III (LPS core synthesis), no gene assigned.
- ADP-L-glycero-D-manno-heptose + glucosyl-glucosyl-galactosyl-glucosyl-inner core oligosaccharide lipid A -> ADP + core oligosaccharide lipid A + H+ in the cytosol. heptosyltransferase IV (LPS core synthesis) (EC 2.4.1.56), no gene assigned.
- CMP-3-deoxy-D-manno-octulosonate + 2,3,23-Tetrakis(beta-hydroxymyristoyl)-D-glucosaminyl-1,6-beta-D-glucosamine 1,4-bisphosphate -> CMP + H+ + KDO-lipid IV(A) in the cytosol. 3-deoxy-D-manno-octulosonic acid transferase (EC 2.4.99.12), no gene assigned.
- Sedoheptulose 7-phosphate <-> D-Glycero-D-manno-heptose 7-phosphate in the cytosol. sedoheptulose 7-phosphate isomerase (reversible), no gene assigned.
- ATP + D-Glycero-D-manno-heptose 7-phosphate -> ADP + D-Glycero-D-manno-heptose 1,7-bisphosphate + H+ in the cytosol. D-glycero-D-manno-heptose 7-phosphate kinase, no gene assigned.
- D-Glycero-D-manno-heptose 1,7-bisphosphate + H2O -> D-Glycero-D-manno-heptose 1-phosphate + phosphate in the cytosol. D-glycero-D-manno-heptose 1,7-bisphosphate phosphatase, no gene assigned.
- ATP + D-Glycero-D-manno-heptose 1-phosphate + H+ -> ADP-D-glycero-D-manno-heptose + Diphosphate in the cytosol. D-glycero-D-manno-hepose 1-phosphate adenyltransferase (EC 2.7.7.70), no gene assigned.
- ADP-D-glycero-D-manno-heptose -> ADP-L-glycero-D-manno-heptose in the cytosol. ADP-D-glycero-D-manno-heptose epimerase (EC 5.1.3.20), no gene assigned.
- dTDP-4-dehydro-6-deoxy-L-mannose(2-) + H+ + NADPH <-> dTDP-L-rhamnose + NADP+ in the cytosol. dTDP-4-dehydrorhamnose reductase, reversible, encoded by Latilactobacillus_curvatus_ELA204100__testmultiplegenomes.RAST.CDS.1758 or Latilactobacillus_curvatus_ELA204100__testmultiplegenomes.RAST.CDS.99 or Latilactobacillus_curvatus_ELA204100__testmultiplegenomes.RAST.CDS.23.
- H2O + UDP-3-O-(3-hydroxytetradecanoyl)-N-acetylglucosamine -> Acetate + UDP-3-O-(3-hydroxytetradecanoyl)-D-glucosamine in the cytosol. UDP-3-O-acetylglucosamine deacetylase (EC 3.5.1.108), no gene assigned.
- (R)-3-Hydroxytetradecanoyl-[acyl-carrier protein] + UDP-3-O-(3-hydroxytetradecanoyl)-D-glucosamine -> acyl carrier protein + H+ + UDP-2,3-bis(3-hydroxytetradecanoyl)glucosamine in the cytosol. UDP-3-O-(3-hydroxymyristoyl)glucosamine acyltransferase (EC 2.3.1.191), no gene assigned.
- 2,3-Bis(3-hydroxytetradecanoyl)-beta-D-glucosaminyl 1-phosphate + UDP-2,3-bis(3-hydroxytetradecanoyl)glucosamine -> H+ + Lipid A Disaccharide + UDP in the cytosol. Lipid A disaccaride synthase (EC 2.4.1.182), no gene assigned.
- ATP + Lipid A Disaccharide -> ADP + H+ + 2,3,23-Tetrakis(beta-hydroxymyristoyl)-D-glucosaminyl-1,6-beta-D-glucosamine 1,4-bisphosphate in the cytosol. Tetraacyldisaccharide 4kinase (EC 2.7.1.130), no gene assigned.
- H2O + UDP-2,3-bis(3-hydroxytetradecanoyl)glucosamine -> 2 H+ + 2,3-Bis(3-hydroxytetradecanoyl)-beta-D-glucosaminyl 1-phosphate + UMP in the cytosol. UDP-sugar hydrolase (EC 3.6.1.54), no gene assigned.